A KEGG organism pathway
Organism: Erwinia sp. LJJL01 (Prokaryotes > Bacteria > Enterobacteria > Erwinia)
Genes are placed on KEGG's reference pathway by orthology. The organism may not use every step.
Only part of this genome's gene assignments is listed here.

## Reactions
- Malonyl-[acp] methyl ester => 3-Ketoglutaryl-[acp] methyl ester. Malonyl-[acp] methyl ester + Malonyl-[acyl-carrier protein] <=> 3-Ketoglutaryl-[acp] methyl ester + CO2 + Acyl-carrier protein (R10115, EC 2.3.1.41). Catalysed by 3-oxoacyl-[acyl-carrier-protein] synthase I: fabB (ACLI4M_02550).
- Glutaryl-[acp] methyl ester => 3-Ketopimeloyl-[acp] methyl ester. Glutaryl-[acp] methyl ester + Malonyl-[acyl-carrier protein] <=> 3-Ketopimeloyl-[acp] methyl ester + CO2 + Acyl-carrier protein (R10119, EC 2.3.1.41). Catalysed by 3-oxoacyl-[acyl-carrier-protein] synthase I: fabB.
- Pimeloyl-[acyl-carrier protein] methyl ester => Pimeloyl-[acyl-carrier protein]. Pimeloyl-[acyl-carrier protein] methyl ester + H2O <=> Pimeloyl-[acyl-carrier protein] + Methanol (R09725, EC 3.1.1.85). Catalysed by pimeloyl-[acyl-carrier protein] methyl ester esterase: bioH (ACLI4M_08165).
- 8-Amino-7-oxononanoate => 7,8-Diaminononanoate. S-Adenosyl-L-methionine + 8-Amino-7-oxononanoate <=> S-Adenosyl-4-methylthio-2-oxobutanoate + 7,8-Diaminononanoate (R03231, EC 2.6.1.62). Catalysed by adenosylmethionine---8-amino-7-oxononanoate aminotransferase: bioA (ACLI4M_16650).
- Dethiobiotin => Biotin. Dethiobiotin + Sulfur donor + 2 S-Adenosyl-L-methionine + 2 e- + 2 H+ <=> Biotin + 2 L-Methionine + 2 5'-Deoxyadenosine (R01078, EC 2.8.1.6). Catalysed by biotin synthase: bioB (ACLI4M_16655).
- Biotin => Biotinyl-5'-AMP. ATP + Biotin <=> Diphosphate + Biotinyl-5'-AMP (R01074, EC 6.3.4.15). Catalysed by BirA family transcriptional regulator, biotin operon repressor / biotin---[acetyl-CoA-carboxylase] ligase: birA (ACLI4M_10900).
- Biotinyl-5'-AMP => Holo-[carboxylase]. Biotinyl-5'-AMP + Apo-[carboxylase] <=> AMP + Holo-[carboxylase] (R05145, EC 6.3.4.15). Catalysed by BirA family transcriptional regulator, biotin operon repressor / biotin---[acetyl-CoA-carboxylase] ligase: birA.

The pathway described above: Biotin metabolism - Erwinia sp. LJJL01
KEGG pathway erwl00780
Class: Metabolism > Metabolism of cofactors and vitamins
